One subsystem of Path2Models BMID000000141582, a genome-scale metabolic model of Polaromonas naphthalenivorans (strain CJ2): 26 reactions and 39 genes.
The model assigns no subsystems; reactions are grouped by the KEGG pathway of their KEGG reaction, so a group may be only a fragment of its pathway. Arrows are two-way because the pipeline did not curate directions.

1. oxalosuccinate carboxy-lyase (2-oxoglutarate-forming), EC 1.1.1.41, 1.1.1.42, 4.1.1.-
   H(+) + oxalatosuccinate(3-) ⇌ CO(2) + 2-oxoglutarate  (intracellular)
   Genes: Pnap_1930 or Pnap_3680 or MetaCyc_GJ8X_3735_MONOMER

2. R00621, EC 1.2.4.2
   2 H(+) + 2-oxoglutarate + Thiamine diphosphate ⇌ CO(2) + 3-Carboxy-1-hydroxypropyl-ThPP  (intracellular)
   Genes: Pnap_1856 or Pnap_1784 or Pnap_1857 or Pnap_1858

3. R03316, EC 1.2.4.2
   [Dihydrolipoyllysine-residue succinyltransferase] S-succinyldihydrolipoyllysine + Thiamine diphosphate ⇌ 3-Carboxy-1-hydroxypropyl-ThPP + Enzyme N6-(lipoyl)lysine  (intracellular)
   Genes: Pnap_1856 or Pnap_1784 or Pnap_1857 or Pnap_1858

4. R03270, EC 1.2.4.1
   H(+) + [Dihydrolipoyllysine-residue acetyltransferase] S-acetyldihydrolipoyllysine + Thiamine diphosphate ⇌ 2-Hydroxyethyl-ThPP + Enzyme N6-(lipoyl)lysine  (intracellular)
   Genes: Pnap_1781 or Pnap_4757 or Pnap_1782 or Pnap_1784 or Pnap_1858

5. pyruvate:thiamin diphosphate acetaldehydetransferase (decarboxylating), EC 1.2.4.1, 2.2.1.6, 4.1.1.1
   H(+) + H(+) + pyruvate + Thiamine diphosphate ⇌ CO(2) + 2-Hydroxyethyl-ThPP  (intracellular)
   Genes: Pnap_1781 or Pnap_4757 or Pnap_1717 or Pnap_1718 or Pnap_2213 or Pnap_1782 or Pnap_1784 or Pnap_1858 or MetaCyc_GJ8X_1809_MONOMER

6. GTP:oxaloacetate carboxy-lyase (adding GTP;phosphoenolpyruvate-forming), EC 4.1.1.32
   H(+) + oxaloacetate + GTP ⇌ CO(2) + GDP(2-) + phosphoenolpyruvate  (intracellular)
   Genes: Pnap_0102 or Pnap_3091 or MetaCyc_GJ8X_102_MONOMER

7. ITP:oxaloacetate carboxy-lyase (adding ITP; phosphoenolpyruvate-forming), EC 4.1.1.32, 4.1.1.49
   H(+) + CO(2) + phosphoenolpyruvate + IDP ⇌ ITP(3-) + oxaloacetate  (intracellular)
   Genes: Pnap_0102 or Pnap_3091

8. Succinate:CoA ligase (IDP-forming), EC 6.2.1.4
   H(+) + phosphate + IDP + succinyl-CoA(5-) ⇌ CoA + succinate(2-) + ITP(3-)  (intracellular)
   Genes: Pnap_3952 or Pnap_3953

9. Succinate:CoA ligase (ADP-forming), EC 6.2.1.4, 6.2.1.5
   ADP + phosphate + succinyl-CoA(5-) ⇌ CoA + succinate(2-) + ATP  (intracellular)
   Genes: Pnap_3952 or Pnap_3953

10. Succinate:CoA ligase (GDP-forming), EC 6.2.1.4
   H(+) + CoA + succinate(2-) + GTP ⇌ GDP(2-) + phosphate + succinyl-CoA(5-)  (intracellular)
   Genes: Pnap_3952 or Pnap_3953

11. succinyl-CoA:enzyme N6-(dihydrolipoyl)lysine S-succinyltransferase, EC 2.3.1.61
   dihydrolipoylprotein + succinyl-CoA(5-) ⇌ CoA + [Dihydrolipoyllysine-residue succinyltransferase] S-succinyldihydrolipoyllysine  (intracellular)
   Genes: Pnap_1857 or Pnap_1784 or Pnap_1856 or Pnap_1858

12. 2-oxoglutarate:ferredoxin oxidoreductase (decarboxylating), EC 1.2.7.3
   2 H(+) + CO(2) + 2 reduced ferredoxin + succinyl-CoA(5-) ⇌ CoA + 2 oxidized ferredoxin + 2-oxoglutarate  (intracellular)
   Genes: Pnap_1784 or Pnap_1856 or Pnap_1857 or Pnap_1858

13. Isocitrate:NAD+ oxidoreductase (decarboxylating), EC 1.1.1.286, 1.1.1.41
   NAD(+) + isocitrate(3-) ⇌ NADH(2-) + CO(2) + 2-oxoglutarate  (intracellular)
   Genes: Pnap_1930 or Pnap_3680

14. pyruvate:ferredoxin 2-oxidoreductase (CoA-acetylating), EC 1.2.7.-, 1.2.7.1
   H(+) + CO(2) + reduced ferredoxin + acetyl-CoA(4-) ⇌ CoA + oxidized ferredoxin + pyruvate  (intracellular)
   Genes: Pnap_1781 or Pnap_1782 or Pnap_1784 or Pnap_1858 or Pnap_4757

15. Pyruvate:carbon-dioxide ligase (ADP-forming), EC 6.4.1.1
   pyruvate + ATP + bicarbonate ⇌ H(+) + oxaloacetate + ADP + phosphate  (intracellular)

16. acetyl-CoA:oxaloacetate C-acetyltransferase (thioester-hydrolysing), EC 2.3.3.1, 2.3.3.3, 4.1.3.7
   H2O + acetyl-CoA(4-) + oxaloacetate ⇌ H(+) + CoA + citrate  (intracellular)
   Genes: Pnap_0845 or Pnap_3037 or Pnap_2139 or Pnap_3029 or Pnap_3810 or MetaCyc_GJ8X_854_MONOMER or MetaCyc_GJ8X_3083_MONOMER

17. citrate hydro-lyase (cis-aconitate-forming), EC 4.2.1.3, 4.2.1.4
   H2O + cis-aconitate(3-) ⇌ citrate  (intracellular)
   Genes: Pnap_3024 or Pnap_3027 or MetaCyc_GJ8X_3070_MONOMER or MetaCyc_GJ8X_3073_MONOMER

18. acetyl-CoA:oxaloacetate C-acetyltransferase [(pro-S)-carboxymethyl-forming, ADP-phosphorylating], EC 2.3.3.8, 4.1.3.6
   CoA + citrate + ATP ⇌ acetyl-CoA(4-) + oxaloacetate + ADP + phosphate  (intracellular)
   Genes: Pnap_0845 or Pnap_3037 or Pnap_2139 or Pnap_3029 or Pnap_3810

19. acetyl-CoA:enzyme N6-(dihydrolipoyl)lysine S-acetyltransferase, EC 2.3.1.12
   dihydrolipoylprotein + acetyl-CoA(4-) ⇌ CoA + [Dihydrolipoyllysine-residue acetyltransferase] S-acetyldihydrolipoyllysine  (intracellular)
   Genes: Pnap_1782 or Pnap_1781 or Pnap_1784 or Pnap_1858 or Pnap_4757

20. (S)-malate:NAD+ oxidoreductase, EC 1.1.1.299, 1.1.1.37, 1.1.1.38
   H(+) + NADH(2-) + oxaloacetate ⇌ NAD(+) + (S)-malate  (intracellular)
   Genes: Pnap_3030 or MetaCyc_GJ8X_3076_MONOMER

21. (S)-malate hydro-lyase (fumarate-forming), EC 4.2.1.2
   H2O + fumarate(2-) ⇌ (S)-malate  (intracellular)
   Genes: Pnap_2882 or Pnap_2883 or MetaCyc_GJ8X_2921_MONOMER

22. enzyme N6-(dihydrolipoyl)lysine:NAD+ oxidoreductase, EC 1.8.1.4
   H(+) + NADH(2-) + Enzyme N6-(lipoyl)lysine ⇌ dihydrolipoylprotein + NAD(+)  (intracellular)
   Genes: Pnap_1784 or Pnap_1858 or Pnap_1856 or Pnap_1857 or Pnap_1781 or Pnap_1782 or Pnap_4757

23. ATP:oxaloacetate carboxy-lyase (transphosphorylating;phosphoenolpyruvate-forming), EC 4.1.1.49
   CO(2) + ADP + phosphoenolpyruvate ⇌ ATP + oxaloacetate  (intracellular)
   Genes: Pnap_0102 or Pnap_3091

24. Succinate:ubiquinone oxidoreductase, EC 1.3.5.1
   succinate(2-) + Ubiquinone ⇌ Ubiquinol + fumarate(2-)  (intracellular)
   Genes: Pnap_3032 or Pnap_3033 or Pnap_3034 or Pnap_3035

25. Isocitrate:NADP+ oxidoreductase, EC 1.1.1.42
   H(+) + oxalatosuccinate(3-) + NADPH ⇌ NADP(+) + isocitrate(3-)  (intracellular)
   Genes: Pnap_1930 or Pnap_3680

26. isocitrate hydro-lyase (cis-aconitate-forming), EC 4.2.1.3
   H2O + cis-aconitate(3-) ⇌ isocitrate(3-)  (intracellular)
   Genes: Pnap_3024 or Pnap_3027

Genes: Pnap_1781, Pnap_4757, Pnap_1717, Pnap_1718, Pnap_2213, Pnap_1782, Pnap_1784, Pnap_1858, MetaCyc_GJ8X_1809_MONOMER, Pnap_1856, Pnap_1857, Pnap_0102, Pnap_3091, MetaCyc_GJ8X_102_MONOMER, Pnap_3952, Pnap_3953, Pnap_1930, Pnap_3680, MetaCyc_GJ8X_3735_MONOMER, Pnap_2882, Pnap_2883, MetaCyc_GJ8X_2921_MONOMER, Pnap_3024, Pnap_3027, MetaCyc_GJ8X_3070_MONOMER, MetaCyc_GJ8X_3073_MONOMER, Pnap_0845, Pnap_3037, Pnap_2139, Pnap_3029, Pnap_3810, MetaCyc_GJ8X_854_MONOMER, MetaCyc_GJ8X_3083_MONOMER, Pnap_3030, MetaCyc_GJ8X_3076_MONOMER, Pnap_3032, Pnap_3033, Pnap_3034, Pnap_3035

Subsystem: Citrate cycle (TCA cycle)